Pathway: Lysine degradation - Acidovorax carolinensis P3
KEGG pathway acis00310
Organism: Acidovorax carolinensis P3 (Prokaryotes > Bacteria > Betaproteobacteria > Acidovorax)
Projected from a reference pathway through KEGG orthologs, so not all of it need apply to this organism.
Class: Metabolism > Amino acid metabolism

[Reactions]
* 5-Oxopentanoate <=> Glutarate. 5-Oxopentanoate + NAD+ + H2O <=> Glutarate + NADH + H+ (R02401, EC 1.2.1.20). Catalysed by succinate-semialdehyde dehydrogenase / glutarate-semialdehyde dehydrogenase: gabD (CBP35_08465), CBP35_18045.
* Glutarate => Glutaryl-CoA. Glutarate + Succinyl-CoA <=> Glutaryl-CoA + Succinate (R13035, EC 2.8.3.-). Catalysed by glutaryl-CoA transferase: CBP35_18370, CBP35_18580.
* Glutaryl-CoA => Crotonoyl-CoA. Glutaryl-CoA + Electron-transferring flavoprotein <=> Crotonoyl-CoA + Reduced electron-transferring flavoprotein + CO2 (R02488, EC 1.3.8.6). Catalysed by glutaryl-CoA dehydrogenase: CBP35_13545.
* Crotonoyl-CoA => (S)-3-Hydroxybutanoyl-CoA. (S)-3-Hydroxybutanoyl-CoA <=> Crotonoyl-CoA + H2O (R03026, EC 4.2.1.17). Catalysed by enoyl-CoA hydratase: CBP35_14890.
* Acetoacetyl-CoA => Acetyl-CoA. 2 Acetyl-CoA <=> CoA + Acetoacetyl-CoA (R00238, EC 2.3.1.9). Catalysed by acetyl-CoA C-acetyltransferase: CBP35_02630, CBP35_06465, CBP35_08280, CBP35_09630, CBP35_18325, CBP35_18805.
* Delta1-Piperideine-2-carboxylate => L-Pipecolate. L-Pipecolate + NADP+ <=> Delta1-Piperideine-2-carboxylate + NADPH + H+ (R02203, EC 1.5.1.1). Catalysed by 1-piperideine-2-carboxylate/1-pyrroline-2-carboxylate reductase [NAD(P)H]: CBP35_13835.
* Enzyme N6-(dihydrolipoyl)lysine => Enzyme N6-(lipoyl)lysine. Enzyme N6-(dihydrolipoyl)lysine + NAD+ <=> Enzyme N6-(lipoyl)lysine + NADH + H+ (R07618, EC 1.8.1.4). Catalysed by dihydrolipoyl dehydrogenase: CBP35_10110.
* Delta1-Piperideine-2-carboxylate => L-Pipecolate. L-Pipecolate + NAD+ <=> Delta1-Piperideine-2-carboxylate + NADH + H+ (R02201, EC 1.5.1.1). Catalysed by 1-piperideine-2-carboxylate/1-pyrroline-2-carboxylate reductase [NAD(P)H]: CBP35_13835.
* 4-Trimethylammoniobutanal => 4-Trimethylammoniobutanoate. 4-Trimethylammoniobutanal + NAD+ + H2O <=> 4-Trimethylammoniobutanoate + NADH + H+ (R03283, EC 1.2.1.3). Catalysed by aldehyde dehydrogenase (NAD+): CBP35_06295.
